342451.11 (emmamglass/PATHGENN): Primary bile acid biosynthesis
Organism: Staphylococcus saprophyticus subsp. saprophyticus ATCC 15305 = NCTC 7292
4 reactions and 1 gene.
The model file names no subsystems; reactions are grouped by the subsystem or pathway that their identifiers have in BiGG, VMH, KEGG or MetaCyc, so a group may be only a fragment of its pathway.
Gene identifiers with a prefix, such as cbb:CLD_2374, appear to be sequence matches in KEGG and can belong to other species.

reaction | equation | compartment | EC | gene rule | PMID
Glycochenodeoxycholate amidohydrolase | Glycochenodeoxycholate + H2O ⇌ Chenodiol + Glycine | cytosol | 3.5.1.24 | cbb:CLD_2374 | -
Glycocholate amidohydrolase | Glycocholate + H2O ⇌ Cholate + Glycine | cytosol | 3.5.1.24 | cbb:CLD_2374 | -
Taurocholate amidohydrolase | Taurocholate + H2O ⇌ Taurine + Cholate | cytosol | 3.5.1.24 | cbb:CLD_2374 | -
chenodeoxycholoyltaurine amidohydrolase | Taurochenodeoxycholate + H2O ⇌ Taurine + Chenodiol | cytosol | 3.5.1.24, 3.5.1.74 | cbb:CLD_2374 | -